Threonine and Lysine Metabolism in an organism or community that the file does not name
Subsystem of ZS_bin_17_pep (JianfengLiu1/Biohydrogen_GEMs_iMeta), a genome-scale metabolic model of an organism or community that the file does not name. It holds 13 reactions and 9 genes.
The model file names no subsystems; reactions are grouped by the subsystem or pathway that their identifiers have in BiGG, VMH, KEGG or MetaCyc, so a group may be only a fragment of its pathway.

1. Aspartate kinase (ASPK), EC 2.7.2.4
   L-Aspartate + ATP ⇌ 4-Phospho-L-aspartate + ADP  (cytosol)
   Genes: ZS_bin_17_GM001630
   Rhea 23776, 23777; KEGG R00480; MetaNetX MNXR96085

2. Aspartate-semialdehyde dehydrogenase (ASAD), EC 1.2.1.11
   L-Aspartate 4-semialdehyde + Nicotinamide adenine dinucleotide phosphate + Phosphate ⇌ 4-Phospho-L-aspartate + H+ + Nicotinamide adenine dinucleotide phosphate - reduced  (cytosol)
   Genes: ZS_bin_17_GM000730
   Rhea 24284, 24285; KEGG R02291; MetaNetX MNXR96039

3. L-allo-threonine dehydrogenase (ATHRDHr), EC 1.1.1.381
   L-Allo-threonine + Nicotinamide adenine dinucleotide phosphate ⇌ L-2-Amino-3-oxobutanoate + H+ + Nicotinamide adenine dinucleotide phosphate - reduced  (cytosol)
   Genes: ZS_bin_17_GM001197
   Rhea 30055, 30056; KEGG R10851; MetaNetX MNXR96121

4. Homoserine dehydrogenase (NADPH) (HSDy), EC 1.1.1.3
   L-Homoserine + Nicotinamide adenine dinucleotide phosphate ⇌ L-Aspartate 4-semialdehyde + H+ + Nicotinamide adenine dinucleotide phosphate - reduced  (cytosol)
   Genes: ZS_bin_17_GM001630
   Rhea 15761, 15762; KEGG R01775; MetaNetX MNXR100734

5. Dihydrodipicolinate synthase (DHDPS)
   L-Aspartate 4-semialdehyde + Pyruvate → 2,3-Dihydrodipicolinate + 2 H2O + H+  (cytosol)
   Genes: ZS_bin_17_GM000922
   Rhea 14845, 14846; MetaNetX MNXR125801

6. Succinyl-diaminopimelate desuccinylase (SDPDS), EC 3.5.1.18
   H2O + N-Succinyl-LL-2,6-diaminoheptanedioate → LL-2,6-Diaminoheptanedioate + Succinate  (cytosol)
   Rhea 22608, 22609; KEGG R02734; MetaNetX MNXR104300

7. Diaminopimelate epimerase (DAPE), EC 5.1.1.7
   LL-2,6-Diaminoheptanedioate ⇌ Meso-2,6-Diaminoheptanedioate  (cytosol)
   Genes: ZS_bin_17_GM001507
   Rhea 15393, 15394; KEGG R02735; MetaNetX MNXR97143

8. Diaminopimelate decarboxylase (DAPDC), EC 4.1.1.20
   Meso-2,6-Diaminoheptanedioate + H+ → CO2 + L-Lysine  (cytosol)
   Rhea http://identifiers.org/rhea/15101,http://identifiers.org/rhea/15102,http://identifiers.org/rhea/15103,http://identifiers.org/rhea/15104

9. Succinyldiaminopimelate transaminase (SDPTA), EC 2.6.1.17
   2-Oxoglutarate + N-Succinyl-LL-2,6-diaminoheptanedioate ⇌ L-Glutamate + N-Succinyl-2-L-amino-6-oxoheptanedioate  (cytosol)
   Rhea 11960, 11961; KEGG R04475; MetaNetX MNXR104301

10. Tetrahydrodipicolinate succinylase (THDPS), EC 2.3.1.117
   H2O + Succinyl-CoA + 2,3,4,5-Tetrahydrodipicolinate → Coenzyme A + N-Succinyl-2-L-amino-6-oxoheptanedioate  (cytosol)
   Genes: ZS_bin_17_GM000036
   Rhea 17325, 17326; KEGG R04365; MetaNetX MNXR104806

11. L-allo-Threonine Aldolase (THRA2)
   L-Allo-threonine → Acetaldehyde + Glycine  (cytosol)
   Genes: ZS_bin_17_GM000524 or ZS_bin_17_GM000686

12. Threonine synthase (THRS), EC 4.2.3.1
   H2O + O-Phospho-L-homoserine → Phosphate + L-Threonine  (cytosol)
   Genes: ZS_bin_17_GM000647
   Rhea 10840, 10841; KEGG R01466; MetaNetX MNXR104846

13. Threonine aldolase (THRA), EC 4.1.2.48, 4.1.2.5
   L-Threonine → Acetaldehyde + Glycine  (cytosol)
   Genes: ZS_bin_17_GM000524 or ZS_bin_17_GM000686
   Rhea 19625, 19626; KEGG R00751; MetaNetX MNXR104833